# Nucleotide metabolism - Shewanella frigidimarina
KEGG pathway sfr01232
Organism: Shewanella frigidimarina (Prokaryotes > Bacteria > other Gammaproteobacteria > Shewanella)
Projected from a reference pathway through KEGG orthologs, so not all of it need apply to this organism.
Class: Pathway map

Deoxyribonucleotide biosynthesis, ADP/GDP/CDP/UDP => dATP/dGTP/dCTP/dUTP (module M00053, complete in this genome):
Step 1: ADP => dADP. dADP + Thioredoxin disulfide + H2O <=> Thioredoxin + ADP (R02017, EC 1.17.4.1). Catalysed by ribonucleoside-diphosphate reductase alpha chain: Sfri_2133; ribonucleoside-diphosphate reductase beta chain: Sfri_2134.
Step 2: dADP <=> dATP. ATP + dADP <=> ADP + dATP (R01137, EC 2.7.4.6). Catalysed by nucleoside-diphosphate kinase: Sfri_2417.
Step 3: New starting compound: GDP => dGDP. dGDP + Thioredoxin disulfide + H2O <=> GDP + Thioredoxin (R02019, EC 1.17.4.1). Catalysed by ribonucleoside-diphosphate reductase alpha chain: Sfri_2133; ribonucleoside-diphosphate reductase beta chain: Sfri_2134.
Step 4: dGDP <=> dGTP. ATP + dGDP <=> ADP + dGTP (R01857, EC 2.7.4.6). Catalysed by nucleoside-diphosphate kinase: Sfri_2417.
Step 5: New starting compound: CDP => dCDP. dCDP + Thioredoxin disulfide + H2O <=> Thioredoxin + CDP (R02024, EC 1.17.4.1). Catalysed by ribonucleoside-diphosphate reductase alpha chain: Sfri_2133; ribonucleoside-diphosphate reductase beta chain: Sfri_2134.
Step 6: dCDP <=> dCTP. ATP + dCDP <=> ADP + dCTP (R02326, EC 2.7.4.6). Catalysed by nucleoside-diphosphate kinase: Sfri_2417.
Step 7: New starting compound: UDP <=> dUDP. dUDP + Thioredoxin disulfide + H2O <=> Thioredoxin + UDP (R02018, EC 1.17.4.1). Catalysed by ribonucleoside-diphosphate reductase alpha chain: Sfri_2133; ribonucleoside-diphosphate reductase beta chain: Sfri_2134.
Step 8: dUDP <=> dUTP. ATP + dUDP <=> ADP + dUTP (R02331, EC 2.7.4.6). Catalysed by nucleoside-diphosphate kinase: Sfri_2417.

Pyrimidine deoxyribonucleotide biosynthesis, UDP => dTTP (module M00938, complete in this genome):
Step 1: UDP <=> dUDP. Reaction R02018 (Sfri_2133, Sfri_2134), as in step 7 of module M00053.
Step 2: dUDP <=> dUTP. Reaction R02331 (Sfri_2417), as in step 8 of module M00053.
Step 3: dUTP => dUMP. dUTP + H2O <=> dUMP + Diphosphate (R02100, EC 3.6.1.23). Catalysed by dUTP diphosphatase: Sfri_3391, Sfri_3830.
Step 4: dUMP => dTMP. dUMP + 5,10-Methylenetetrahydrofolate <=> Dihydrofolate + dTMP (R02101, EC 2.1.1.45). Catalysed by thymidylate synthase: Sfri_2942.
Step 5: dTMP => dTDP. ATP + dTMP <=> ADP + dTDP (R02094, EC 2.7.4.9). Catalysed by dTMP kinase: Sfri_2240.
Step 6: dTDP <=> dTTP. ATP + dTDP <=> ADP + dTTP (R02093, EC 2.7.4.6). Catalysed by nucleoside-diphosphate kinase: Sfri_2417.

Guanine ribonucleotide biosynthesis, IMP => GDP,GTP (module M00050, complete in this genome):
Step 1: IMP => Xanthosine 5'-phosphate. IMP + NAD+ + H2O <=> Xanthosine 5'-phosphate + NADH + H+ (R01130, EC 1.1.1.205). Catalysed by IMP dehydrogenase: Sfri_1137.
Step 2: Xanthosine 5'-phosphate => GMP. ATP + Xanthosine 5'-phosphate + Ammonia <=> AMP + Diphosphate + GMP (R01230, EC 6.3.5.2). Catalysed by GMP synthase (glutamine-hydrolysing): Sfri_1138. Alternatively: ATP + Xanthosine 5'-phosphate + L-Glutamine + H2O <=> AMP + Diphosphate + GMP + L-Glutamate (R01231, EC 6.3.5.2). Catalysed by GMP synthase (glutamine-hydrolysing): Sfri_1138.
Step 3: GMP <=> GDP. ATP + GMP <=> ADP + GDP (R00332, EC 2.7.4.8). Catalysed by guanylate kinase: Sfri_0365.
Step 4: GDP <=> GTP. ATP + GDP <=> ADP + GTP (R00330, EC 2.7.4.6). Catalysed by nucleoside-diphosphate kinase: Sfri_2417.

Pyrimidine ribonucleotide biosynthesis, UMP => UDP/UTP,CDP/CTP (module M00052, complete in this genome):
Step 1: UMP <=> UDP. ATP + UMP <=> ADP + UDP (R00158, EC 2.7.4.22). Catalysed by uridylate kinase: Sfri_1272.
Step 2: UDP <=> UTP. ATP + UDP <=> ADP + UTP (R00156, EC 2.7.4.6). Catalysed by nucleoside-diphosphate kinase: Sfri_2417.
Step 3: UTP => CTP. ATP + UTP + Ammonia <=> ADP + Orthophosphate + CTP (R00571, EC 6.3.4.2). Catalysed by CTP synthase: Sfri_1051. Alternatively: ATP + UTP + L-Glutamine + H2O <=> ADP + Orthophosphate + CTP + L-Glutamate (R00573, EC 6.3.4.2). Catalysed by CTP synthase: Sfri_1051.
Step 4: CTP <=> CDP. ATP + CDP <=> ADP + CTP (R00570, EC 2.7.4.6). Catalysed by nucleoside-diphosphate kinase: Sfri_2417.

Adenine ribonucleotide biosynthesis, IMP => ADP,ATP (module M00049, complete in this genome):
Step 1: IMP => N6-(1,2-Dicarboxyethyl)-AMP. GTP + IMP + L-Aspartate <=> GDP + Orthophosphate + N6-(1,2-Dicarboxyethyl)-AMP (R01135, EC 6.3.4.4). Catalysed by adenylosuccinate synthase: Sfri_3357.
Step 2: N6-(1,2-Dicarboxyethyl)-AMP => AMP. N6-(1,2-Dicarboxyethyl)-AMP <=> Fumarate + AMP (R01083, EC 4.3.2.2). Catalysed by adenylosuccinate lyase: Sfri_2262.
Step 3: AMP <=> ADP. ATP + AMP <=> 2 ADP (R00127, EC 2.7.4.3). Catalysed by adenylate kinase: Sfri_1540.
Step 4: ADP <=> ATP. ATP + NDP <=> ADP + Nucleoside triphosphate (R00331, EC 2.7.4.6). Catalysed by nucleoside-diphosphate kinase: Sfri_2417.

Adenine ribonucleotide degradation, AMP => Urate (module M00958, partly present):
Step 1: AMP => IMP. Reaction R00181. No gene is listed for this step.
Step 2: IMP => Inosine. IMP + H2O <=> Inosine + Orthophosphate (R01126, EC 3.1.3.5, 3.1.3.-). Catalysed by 5'-nucleotidase: Sfri_1111; 5'-nucleotidase: Sfri_1605; 5'/3'-nucleotidase: Sfri_1057; 5'-nucleotidase / UDP-sugar diphosphatase: Sfri_2309; GMP/IMP 5'-nucleotidase: Sfri_0116.
Step 3: From the substrate of step 1: AMP => Adenosine. AMP + H2O <=> Adenosine + Orthophosphate (R00183, EC 3.1.3.5). Catalysed by 5'-nucleotidase: Sfri_1111; 5'-nucleotidase: Sfri_1605; 5'/3'-nucleotidase: Sfri_1057; 5'-nucleotidase / UDP-sugar diphosphatase: Sfri_2309.
Step 4: Adenosine => Inosine. Adenosine + H2O <=> Inosine + Ammonia (R01560, EC 3.5.4.4). Catalysed by adenosine deaminase: Sfri_0041; purine-nucleoside/S-methyl-5'-thioadenosine phosphorylase / adenosine deaminase: Sfri_0668.
Step 5: Inosine <=> Hypoxanthine. Inosine + Orthophosphate <=> Hypoxanthine + alpha-D-Ribose 1-phosphate (R01863, EC 2.4.2.1). Catalysed by purine-nucleoside phosphorylase: Sfri_1005; purine-nucleoside/S-methyl-5'-thioadenosine phosphorylase / adenosine deaminase: Sfri_0668; purine/pyrimidine-nucleoside phosphorylase: Sfri_0323.
Step 6: Hypoxanthine => Xanthine. Reaction R01768 or R01769. No gene is listed for this step.
Step 7: Xanthine => Urate. Reaction R02103 or R02107. No gene is listed for this step.

Guanine ribonucleotide degradation, GMP => Urate (module M00959, partly present):
Step 1: GMP => Guanosine. GMP + H2O <=> Guanosine + Orthophosphate (R01227, EC 3.1.3.5, 3.1.3.-). Catalysed by 5'-nucleotidase: Sfri_1111; 5'-nucleotidase: Sfri_1605; 5'/3'-nucleotidase: Sfri_1057; 5'-nucleotidase / UDP-sugar diphosphatase: Sfri_2309; GMP/IMP 5'-nucleotidase: Sfri_0116.
Step 2: Guanosine <=> Guanine. Guanosine + Orthophosphate <=> Guanine + alpha-D-Ribose 1-phosphate (R02147, EC 2.4.2.1). Catalysed by purine-nucleoside phosphorylase: Sfri_1005; purine-nucleoside/S-methyl-5'-thioadenosine phosphorylase / adenosine deaminase: Sfri_0668; purine/pyrimidine-nucleoside phosphorylase: Sfri_0323.
Step 3: Guanine => Xanthine. Reaction R01676. No gene is listed for this step.
Step 4: Xanthine => Urate. Reaction R02103 or R02107. No gene is listed for this step.

Further reactions:
- AMP => Adenine. AMP + H2O <=> Adenine + D-Ribose 5-phosphate (R00182, EC 3.2.2.4). Catalysed by pyrimidine/purine-5'-nucleotide nucleosidase: Sfri_2775.
- Adenine <=> AMP. AMP + Diphosphate <=> Adenine + 5-Phospho-alpha-D-ribose 1-diphosphate (R00190, EC 2.4.2.7). Catalysed by adenine phosphoribosyltransferase: Sfri_2408.
- Hypoxanthine => IMP. IMP + Diphosphate <=> Hypoxanthine + 5-Phospho-alpha-D-ribose 1-diphosphate (R01132, EC 2.4.2.8). Catalysed by hypoxanthine phosphoribosyltransferase: Sfri_3233.
- dGTP => Deoxyguanosine. dGTP + H2O <=> Deoxyguanosine + Triphosphate (R01856, EC 3.1.5.1). Catalysed by dGTPase: Sfri_1905.
- dGMP => Deoxyguanosine. dGMP + H2O <=> Deoxyguanosine + Orthophosphate (R01968, EC 3.1.3.5, 3.1.3.89). Catalysed by 5'-nucleotidase: Sfri_1111; 5'-nucleotidase: Sfri_1605; 5'/3'-nucleotidase: Sfri_1057; 5'-deoxynucleotidase: Sfri_1906; 5'-nucleotidase / UDP-sugar diphosphatase: Sfri_2309.
- Deoxyguanosine <=> Guanine. Deoxyguanosine + Orthophosphate <=> Guanine + 2-Deoxy-D-ribose 1-phosphate (R01969, EC 2.4.2.1). Catalysed by purine-nucleoside phosphorylase: Sfri_1005.
- Guanine => GMP. GMP + Diphosphate <=> Guanine + 5-Phospho-alpha-D-ribose 1-diphosphate (R01229, EC 2.4.2.8). Catalysed by hypoxanthine phosphoribosyltransferase: Sfri_3233.
- dGMP <=> dGDP. ATP + dGMP <=> ADP + dGDP (R02090, EC 2.7.4.8). Catalysed by guanylate kinase: Sfri_0365.
- CMP => Cytosine. CMP + H2O <=> Cytosine + D-Ribose 5-phosphate (R00510, EC 3.2.2.10). Catalysed by pyrimidine/purine-5'-nucleotide nucleosidase: Sfri_2775.
- Uracil => UMP. UMP + Diphosphate <=> Uracil + 5-Phospho-alpha-D-ribose 1-diphosphate (R00966, EC 2.4.2.9). Catalysed by uracil phosphoribosyltransferase: Sfri_1453.
- UMP => Uridine. UMP + H2O <=> Uridine + Orthophosphate (R00963, EC 3.1.3.5, 3.1.3.-). Catalysed by 5'-nucleotidase: Sfri_1111; 5'-nucleotidase: Sfri_1605; 5'/3'-nucleotidase: Sfri_1057; pyrimidine 5'-nucleotidase: Sfri_0368; 5'-nucleotidase / UDP-sugar diphosphatase: Sfri_2309.
- Uridine => UMP. ATP + Uridine <=> ADP + UMP (R00964, EC 2.7.1.48). Catalysed by uridine kinase: Sfri_2244.
- UMP => Uracil. UMP + H2O <=> Uracil + D-Ribose 5-phosphate (R12955, EC 3.2.2.10). Catalysed by pyrimidine/purine-5'-nucleotide nucleosidase: Sfri_2775.
- Uridine => UMP. GTP + Uridine <=> GDP + UMP (R00968, EC 2.7.1.48). Catalysed by uridine kinase: Sfri_2244.
- Uridine => Uracil. Uridine + H2O <=> Uracil + D-Ribose (R01080, EC 3.2.2.3, 3.2.2.8). Catalysed by pyrimidine-specific ribonucleoside hydrolase: Sfri_4026.
- Uridine <=> Uracil. Uridine + Orthophosphate <=> Uracil + alpha-D-Ribose 1-phosphate (R01876, EC 2.4.2.2, 2.4.2.3). Catalysed by uridine phosphorylase: Sfri_3403; purine/pyrimidine-nucleoside phosphorylase: Sfri_0323.
- CMP => Cytidine. CMP + H2O <=> Cytidine + Orthophosphate (R00511, EC 3.1.3.5, 3.1.3.-). Catalysed by 5'-nucleotidase: Sfri_1111; 5'-nucleotidase: Sfri_1605; 5'/3'-nucleotidase: Sfri_1057; pyrimidine 5'-nucleotidase: Sfri_0368; 5'-nucleotidase / UDP-sugar diphosphatase: Sfri_2309.
- Cytidine => CMP. ATP + Cytidine <=> ADP + CMP (R00513, EC 2.7.1.48). Catalysed by uridine kinase: Sfri_2244.
- CMP <=> CDP. ATP + CMP <=> ADP + CDP (R00512, EC 2.7.4.25). Catalysed by CMP/dCMP kinase: Sfri_2124.
- Cytidine => CMP. GTP + Cytidine <=> GDP + CMP (R00517, EC 2.7.1.48). Catalysed by uridine kinase: Sfri_2244.
- Cytidine => Uridine. Cytidine + H2O <=> Uridine + Ammonia (R01878, EC 3.5.4.5). Catalysed by cytidine deaminase: Sfri_1637.
- Cytidine => Cytosine. Cytidine + H2O <=> Cytosine + D-Ribose (R02137, EC 3.2.2.8). Catalysed by pyrimidine-specific ribonucleoside hydrolase: Sfri_4026.
- Cytidine <=> Cytosine. Cytidine + Orthophosphate <=> Cytosine + alpha-D-Ribose 1-phosphate (R02296, EC 2.4.2.2). Catalysed by purine/pyrimidine-nucleoside phosphorylase: Sfri_0323.
- dCMP => dUMP. dCMP + H2O <=> dUMP + Ammonia (R01663, EC 3.5.4.12). Catalysed by dCMP deaminase: Sfri_3571.
- dUMP => dUDP. ATP + dUMP <=> ADP + dUDP (R02098, EC 2.7.4.9). Catalysed by dTMP kinase: Sfri_2240.
- dUMP => Deoxyuridine. dUMP + H2O <=> Deoxyuridine + Orthophosphate (R02102, EC 3.1.3.5, 3.1.3.89, 3.1.3.-). Catalysed by 5'-nucleotidase: Sfri_1111; 5'-nucleotidase: Sfri_1605; 5'/3'-nucleotidase: Sfri_1057; 5'-deoxynucleotidase: Sfri_1906; pyrimidine 5'-nucleotidase: Sfri_0368; 5'-nucleotidase / UDP-sugar diphosphatase: Sfri_2309.
- Deoxyuridine => dUMP. ATP + Deoxyuridine <=> ADP + dUMP (R02099, EC 2.7.1.21). Catalysed by thymidine kinase: Sfri_2745.
- dCMP => Deoxycytidine. dCMP + H2O <=> Deoxycytidine + Orthophosphate (R01664, EC 3.1.3.5, 3.1.3.89, 3.1.3.-). Catalysed by 5'-nucleotidase: Sfri_1111; 5'-nucleotidase: Sfri_1605; 5'/3'-nucleotidase: Sfri_1057; 5'-deoxynucleotidase: Sfri_1906; pyrimidine 5'-nucleotidase: Sfri_0368; 5'-nucleotidase / UDP-sugar diphosphatase: Sfri_2309.
- dCMP <=> dCDP. ATP + dCMP <=> ADP + dCDP (R01665, EC 2.7.4.25). Catalysed by CMP/dCMP kinase: Sfri_2124.
- Deoxycytidine => Deoxyuridine. Deoxycytidine + H2O <=> Deoxyuridine + Ammonia (R02485, EC 3.5.4.5). Catalysed by cytidine deaminase: Sfri_1637.
- dCTP => dUTP. dCTP + H2O <=> dUTP + Ammonia (R02325, EC 3.5.4.13). Catalysed by dCTP deaminase: Sfri_2243, Sfri_3393.
- dTMP => Thymidine. dTMP + H2O <=> Thymidine + Orthophosphate (R01569, EC 3.1.3.5, 3.1.3.89, 3.1.3.-). Catalysed by 5'-nucleotidase: Sfri_1111; 5'-nucleotidase: Sfri_1605; 5'/3'-nucleotidase: Sfri_1057; 5'-deoxynucleotidase: Sfri_1906; pyrimidine 5'-nucleotidase: Sfri_0368; 5'-nucleotidase / UDP-sugar diphosphatase: Sfri_2309.
- Thymidine => dTMP. ATP + Thymidine <=> ADP + dTMP (R01567, EC 2.7.1.21). Catalysed by thymidine kinase: Sfri_2745.
- dTMP => Thymine. dTMP + H2O <=> Thymine + 2-Deoxy-D-ribose 1-phosphate (R12956, EC 3.2.2.10). Catalysed by pyrimidine/purine-5'-nucleotide nucleosidase: Sfri_2775.
- Thymidine <=> Thymine. Thymidine + Orthophosphate <=> Thymine + 2-Deoxy-D-ribose 1-phosphate (R01570, EC 2.4.2.2, 2.4.2.4). Catalysed by thymidine phosphorylase: Sfri_1003; purine/pyrimidine-nucleoside phosphorylase: Sfri_0323.
- dTTP => dTMP. dTTP + H2O <=> dTMP + Diphosphate (R11323, EC 3.6.1.9, 3.6.1.-). Catalysed by nucleoside triphosphate diphosphatase: Sfri_1050; nucleoside triphosphate pyrophosphatase: Sfri_3735.
- Inosine <=> IMP. ATP + Inosine <=> ADP + IMP (R01131, EC 2.7.1.73). Catalysed by inosine kinase: Sfri_1541.
- Adenosine <=> Adenine. Adenosine + Orthophosphate <=> Adenine + alpha-D-Ribose 1-phosphate (R01561, EC 2.4.2.1). Catalysed by purine-nucleoside phosphorylase: Sfri_1005; purine-nucleoside/S-methyl-5'-thioadenosine phosphorylase / adenosine deaminase: Sfri_0668; purine/pyrimidine-nucleoside phosphorylase: Sfri_0323.
- Xanthine => Xanthosine 5'-phosphate. Xanthosine 5'-phosphate + Diphosphate <=> Xanthine + 5-Phospho-alpha-D-ribose 1-diphosphate (R02142, EC 2.4.2.8). Catalysed by hypoxanthine phosphoribosyltransferase: Sfri_3233.
- Xanthosine 5'-phosphate => Xanthosine. Xanthosine 5'-phosphate + H2O <=> Xanthosine + Orthophosphate (R02719, EC 3.1.3.5). Catalysed by 5'-nucleotidase: Sfri_1111; 5'-nucleotidase: Sfri_1605; 5'/3'-nucleotidase: Sfri_1057; 5'-nucleotidase / UDP-sugar diphosphatase: Sfri_2309.
- Xanthosine <=> Xanthine. Xanthosine + Orthophosphate <=> Xanthine + alpha-D-Ribose 1-phosphate (R02297, EC 2.4.2.1). Catalysed by purine-nucleoside phosphorylase: Sfri_1005; purine/pyrimidine-nucleoside phosphorylase: Sfri_0323.
- ATP => AMP. ATP + H2O <=> AMP + Diphosphate (R00087, EC 3.6.1.9). Catalysed by nucleoside triphosphate diphosphatase: Sfri_1050.
- ATP => dATP. ATP + Formate <=> dATP + CO2 + H2O (R11634, EC 1.1.98.6). Catalysed by ribonucleoside-triphosphate reductase (formate): Sfri_2443.
- GTP => GMP. GTP + H2O <=> GMP + Diphosphate (R00426, EC 3.6.1.9). Catalysed by nucleoside triphosphate diphosphatase: Sfri_1050.
- GTP => dGTP. GTP + Formate <=> dGTP + CO2 + H2O (R11633, EC 1.1.98.6). Catalysed by ribonucleoside-triphosphate reductase (formate): Sfri_2443.
- UTP => UMP. UTP + H2O <=> UMP + Diphosphate (R00662, EC 3.6.1.9, 3.6.1.-). Catalysed by nucleoside triphosphate diphosphatase: Sfri_1050; nucleoside triphosphate pyrophosphatase: Sfri_3735; UTP pyrophosphatase: Sfri_2447.
- UTP => dUTP. UTP + Formate <=> dUTP + CO2 + H2O (R11635, EC 1.1.98.6). Catalysed by ribonucleoside-triphosphate reductase (formate): Sfri_2443.
- CTP => CMP. CTP + H2O <=> CMP + Diphosphate (R00515, EC 3.6.1.9, 3.6.1.-). Catalysed by nucleoside triphosphate diphosphatase: Sfri_1050; nucleoside triphosphate pyrophosphatase: Sfri_3735.
- CTP => dCTP. CTP + Formate <=> dCTP + CO2 + H2O (R11636, EC 1.1.98.6). Catalysed by ribonucleoside-triphosphate reductase (formate): Sfri_2443.
- Guanosine <=> GMP. ATP + Guanosine <=> ADP + GMP (R01228, EC 2.7.1.73). Catalysed by inosine kinase: Sfri_1541.
- XTP => Xanthosine 5'-phosphate. XTP + H2O <=> Xanthosine 5'-phosphate + Diphosphate (R02720, EC 3.6.1.66). Catalysed by XTP/dITP diphosphohydrolase: Sfri_2865.
- dIDP <=> dITP. ATP + dIDP <=> ADP + dITP (R03530, EC 2.7.4.6). Catalysed by nucleoside-diphosphate kinase: Sfri_2417.
- dITP => 2'-Deoxyinosine 5'-phosphate. dITP + H2O <=> 2'-Deoxyinosine 5'-phosphate + Diphosphate (R03531, EC 3.6.1.66). Catalysed by XTP/dITP diphosphohydrolase: Sfri_2865.
- 2'-Deoxyinosine 5'-phosphate => Deoxyinosine. 2'-Deoxyinosine 5'-phosphate + H2O <=> Deoxyinosine + Orthophosphate (R12958, EC 3.1.3.5, 3.1.3.89). Catalysed by 5'-nucleotidase: Sfri_1111; 5'-nucleotidase: Sfri_1605; 5'/3'-nucleotidase: Sfri_1057; 5'-deoxynucleotidase: Sfri_1906; 5'-nucleotidase / UDP-sugar diphosphatase: Sfri_2309.
- Deoxyinosine <=> Hypoxanthine. Deoxyinosine + Orthophosphate <=> Hypoxanthine + 2-Deoxy-D-ribose 1-phosphate (R02748, EC 2.4.2.1). Catalysed by purine-nucleoside phosphorylase: Sfri_1005.
- XTP => XDP. XTP + H2O <=> XDP + Orthophosphate (R12589, EC 3.6.1.73). Catalysed by inosine/xanthosine triphosphatase: Sfri_3177.
- ITP => IDP. ITP + H2O <=> IDP + Orthophosphate (R00719, EC 3.6.1.73). Catalysed by inosine/xanthosine triphosphatase: Sfri_3177.
- IDP <=> ITP. ATP + IDP <=> ADP + ITP (R00722, EC 2.7.4.6). Catalysed by nucleoside-diphosphate kinase: Sfri_2417.
- dAMP <=> dADP. ATP + dAMP <=> ADP + dADP (R01547, EC 2.7.4.3). Catalysed by adenylate kinase: Sfri_1540.
- dAMP => Deoxyadenosine. dAMP + H2O <=> Deoxyadenosine + Orthophosphate (R02088, EC 3.1.3.5, 3.1.3.89). Catalysed by 5'-nucleotidase: Sfri_1111; 5'-nucleotidase: Sfri_1605; 5'/3'-nucleotidase: Sfri_1057; 5'-deoxynucleotidase: Sfri_1906; 5'-nucleotidase / UDP-sugar diphosphatase: Sfri_2309.
- Deoxyadenosine => Deoxyinosine. Deoxyadenosine + H2O <=> Deoxyinosine + Ammonia (R02556, EC 3.5.4.4). Catalysed by adenosine deaminase: Sfri_0041.
- Deoxyadenosine <=> Adenine. Deoxyadenosine + Orthophosphate <=> Adenine + 2-Deoxy-D-ribose 1-phosphate (R02557, EC 2.4.2.1). Catalysed by purine-nucleoside phosphorylase: Sfri_1005.

Modules complete in this genome:
- Adenine ribonucleotide biosynthesis, IMP => ADP,ATP (M00049)
- Guanine ribonucleotide biosynthesis, IMP => GDP,GTP (M00050)
- Pyrimidine ribonucleotide biosynthesis, UMP => UDP/UTP,CDP/CTP (M00052)
- Deoxyribonucleotide biosynthesis, ADP/GDP/CDP/UDP => dATP/dGTP/dCTP/dUTP (M00053)
- Pyrimidine deoxyribonucleotide biosynthesis, UDP => dTTP (M00938)
